One subsystem of GeneralModelUpdatedV2 (HelikarLab/COMO), a genome-scale metabolic model of Homo sapiens: 242 reactions and 37 genes (part 2 of 2).

137. Lecithin-Cholesterol Acyltransferase, Formation of 2-Oleoylglycerophosphocholine, EC 2.3.1.43
   Cholesterol + Phosphatidylcholine => Cholesterol Ester + 2-Oleoylglycerophosphocholine  (extracellular space)
   Genes: LCAT
   Evidence: PMID 22566575

138. Lecithin-Cholesterol Acyltransferase, Formation of 2-Palmitoylglycerophosphocholine, EC 2.3.1.43
   Cholesterol + Phosphatidylcholine => Cholesterol Ester + 2-Palmitoylglycerophosphocholine  (extracellular space)
   Genes: LCAT
   Evidence: PMID 22566575

139. Lecithin-Cholesterol Acyltransferase, Formation of 2-Stearoylglycerophosphocholine, EC 2.3.1.43
   Cholesterol + Phosphatidylcholine => Cholesterol Ester + 2-Stearoylglycerophosphocholine  (extracellular space)
   Genes: LCAT
   Evidence: PMID 22566575

140. Lecithin-Cholesterol Acyltransferase, Formation of Cholesterol-Ester (18:3), EC 2.3.1.43
   Cholesterol + Phosphatidylcholine => 1-Acyl-Sn-Glycero-3-Phosphocholine + 1-Gamma-Linolenoyl-Cholesterol, Cholesterol-Ester (18:3, Delta 6, 9, 12)  (extracellular space)
   Genes: LCAT
   Evidence: PMID 22566575

141. Lecithin-Cholesterol Acyltransferase, Formation of Cholesterol-Ester (18:1), EC 2.3.1.43
   Cholesterol + Phosphatidylcholine => 1-Acyl-Sn-Glycero-3-Phosphocholine + 1-Vaccenoyl-Cholesterol, Cholesterol-Ester (18:1, Delta 11)  (extracellular space)
   Genes: LCAT
   Evidence: PMID 22566575

142. Lecithin-Cholesterol Acyltransferase, Formation of Cholesterol-Ester (20:4), EC 2.3.1.43
   Cholesterol + Phosphatidylcholine => 1-Acyl-Sn-Glycero-3-Phosphocholine + Cholesteryl Arachidonate, Cholesterol-Ester (20:4, Delta 5,8,11,14)  (extracellular space)
   Genes: LCAT
   Evidence: PMID 22566575

143. Lecithin-Cholesterol Acyltransferase, Formation of 1-Pentadecanoylglycerophosphocholine, EC 2.3.1.43
   Cholesterol + Phosphatidylcholine => Cholesterol Ester + 1-Pentadecanoylglycerophosphocholine, Sn1-Lpc (15:0)  (extracellular space)
   Genes: LCAT
   Evidence: PMID 22566575

144. Lecithin-Cholesterol Acyltransferase, Formation of 1-Arachidonoylglycerophosphocholine, EC 2.3.1.43
   Cholesterol + Phosphatidylcholine => Cholesterol Ester + 1-Arachidonoyl-Glycero-3-Phosphocholine  (extracellular space)
   Genes: LCAT
   Evidence: PMID 22566575

145. Lecithin-Cholesterol Acyltransferase, Formation of 1-Octadeca-Trienoylglycerophosphocholine, EC 2.3.1.43
   Cholesterol + Phosphatidylcholine => Cholesterol Ester + 1-Octadeca-Trienoylglycerophosphocholine, Sn1-Lpc (18:3, Delta 9, 12, 15)  (extracellular space)
   Genes: LCAT
   Evidence: PMID 22566575

146. Lecithin-Cholesterol Acyltransferase, Formation of 1-Octadeca-Trienoylglycerophosphocholine (Delta 6, 9, 12), EC 2.3.1.43
   Cholesterol + Phosphatidylcholine => Cholesterol Ester + 1-Octadeca-Trienoylglycerophosphocholine, Sn1-Lpc (18:3, Delta 6, 9, 12)  (extracellular space)
   Genes: LCAT
   Evidence: PMID 22566575

147. Lecithin-Cholesterol Acyltransferase, Formation of 1-NoNADecanoylglycerophosphocholine, EC 2.3.1.43
   Cholesterol + Phosphatidylcholine => Cholesterol Ester + 1-Nonadecanoylglycerophosphocholine, Sn1-Lpc (19:0)  (extracellular space)
   Genes: LCAT
   Evidence: PMID 22566575

148. Lecithin-Cholesterol Acyltransferase, Formation of 1-Eicosenoylglycerophosphocholine (Delta 11), EC 2.3.1.43
   Cholesterol + Phosphatidylcholine => Cholesterol Ester + 1-Eicosenoylglycerophosphocholine (Delta 11) ,Sn1-Lpc (20:1)  (extracellular space)
   Genes: LCAT
   Evidence: PMID 22566575

149. Lecithin-Cholesterol Acyltransferase, Formation of 1-Eicosatetraenoylglycerophosphocholine (Delta 8, 11, 14, 17), EC 2.3.1.43
   Cholesterol + Phosphatidylcholine => Cholesterol Ester + 1-Eicosatetraenoylglycerophosphocholine (Delta 8, 11, 14, 17), Sn1-Lpc (20:4)  (extracellular space)
   Genes: LCAT
   Evidence: PMID 22566575

150. Lecithin-Cholesterol Acyltransferase, Formation of 1-Eicosapentenoylglycerophosphocholine (Delta 5, 8, 11, 14, 17), EC 2.3.1.43
   Cholesterol + Phosphatidylcholine => Cholesterol Ester + 1-Eicosapentenoylglycerophosphocholine (Delta 5, 8, 11, 14, 17), Sn1-Lpc (20:5)  (extracellular space)
   Genes: LCAT
   Evidence: PMID 22566575

151. Lecithin-Cholesterol Acyltransferase, Formation of 1-Docosatetraenoylglycerophosphocholine (Delta 7, 10, 13, 16), EC 2.3.1.43
   Cholesterol + Phosphatidylcholine => Cholesterol Ester + 1-Docosatetraenoylglycerophosphocholine (Delta 7, 10, 13, 16), Sn1-Lpc (22:4)  (extracellular space)
   Genes: LCAT
   Evidence: PMID 22566575

152. Lecithin-Cholesterol Acyltransferase, Formation of 1-Docosapentenoylglycerophosphocholine (Delta 7, 10, 13, 16, 19), EC 2.3.1.43
   Cholesterol + Phosphatidylcholine => Cholesterol Ester + 1-Docosapentenoylglycerophosphocholine (Delta 7, 10, 13, 16, 19), Sn1-Lpc (22:5)-W3  (extracellular space)
   Genes: LCAT
   Evidence: PMID 22566575

153. Lecithin-Cholesterol Acyltransferase, Formation of 1-Docosapentenoylglycerophosphocholine (Delta 4, 7, 10, 13, 16), EC 2.3.1.43
   Cholesterol + Phosphatidylcholine => Cholesterol Ester + 1-Docosapentenoylglycerophosphocholine (Delta 4, 7, 10, 13, 16), Sn1-Lpc (22:5)-W6  (extracellular space)
   Genes: LCAT
   Evidence: PMID 22566575

154. Lecithin-Cholesterol Acyltransferase, Formation of 1-Docosahexenoylglycerophosphocholine (Delta 4, 7, 10, 13, 16, 19), EC 2.3.1.43
   Cholesterol + Phosphatidylcholine => Cholesterol Ester + 1-Docosahexenoylglycerophosphocholine (Delta 4, 7, 10, 13, 16, 19), Sn1-Lpc (22:6)  (extracellular space)
   Genes: LCAT
   Evidence: PMID 22566575

155. Lecithin-Cholesterol Acyltransferase, Formation of 1-Arachidonoylglycerophosphoethanolamine, EC 2.3.1.43
   Cholesterol + Phosphatidylethanolamine => Cholesterol Ester + 1-Arachidonoyl-Sn-Glycero-3-Phosphoethanolamine  (extracellular space)
   Genes: LCAT
   Evidence: PMID 22566575

156. Lecithin-Cholesterol Acyltransferase, Formation of 1-Eicosatrienoylglycerophosphoethanolamine (Delta 11, 14, 17), EC 2.3.1.43
   Cholesterol + Phosphatidylethanolamine => Cholesterol Ester + 1-Eicosatrienoylglycerophosphoethanolamine (Delta 11, 14, 17), Lpe (20:3)  (extracellular space)
   Genes: LCAT
   Evidence: PMID 22566575

157. Lecithin-Cholesterol Acyltransferase, Formation of 1-Docosahexenoylglyceroethanolamine (Delta 4, 7, 10, 13, 16, 19), EC 2.3.1.43
   Cholesterol + Phosphatidylethanolamine => Cholesterol Ester + 1-Docosahexenoylglyceroethanolamine (Delta 4, 7, 10, 13, 16, 19), Lpe (22:6)  (extracellular space)
   Genes: LCAT
   Evidence: PMID 22566575

158. Lecithin-Cholesterol Acyltransferase, Formation of 1-Docosatetraenoyglycerophosphoethanolamine (22:4, Delta 7, 10, 13, 16), EC 2.3.1.43
   Cholesterol + Phosphatidylethanolamine => Cholesterol Ester + 1-Docosatetraenoyglycerophosphoethanolamine (22:4, Delta 7, 10, 13, 16)  (extracellular space)
   Genes: LCAT
   Evidence: PMID 22566575

159. Lecithin-Cholesterol Acyltransferase, Formation of 1-Dihomo-Linolenoylglycerophosphoethanolamine (20:3, Delta 8, 11, 14), EC 2.3.1.43
   Cholesterol + Phosphatidylethanolamine => Cholesterol Ester + 1-Dihomo-Linolenoylglycerophosphoethanolamine (20:3, Delta 8, 11, 14)  (extracellular space)
   Genes: LCAT
   Evidence: PMID 22566575

160. Lecithin-Cholesterol Acyltransferase, Formation of 1-Didecanoylglycerophosphoethanolamine (C12:0 Pe), EC 2.3.1.43
   Cholesterol + Phosphatidylethanolamine => Cholesterol Ester + 1-Didecanoylglycerophosphoethanolamine (C12:0 Pe)  (extracellular space)
   Genes: LCAT
   Evidence: PMID 22566575

161. Lecithin-Cholesterol Acyltransferase, Formation of 1-Myristoylglycerophosphoethanolamine (C14:0 Pe), EC 2.3.1.43
   Cholesterol + Phosphatidylethanolamine => Cholesterol Ester + 1-Myristoylglycerophosphoethanolamine (C14:0 Pe)  (extracellular space)
   Genes: LCAT
   Evidence: PMID 22566575

162. Lecithin-Cholesterol Acyltransferase, Formation of 1-Hexadecenoylglycerophosphoethanolamine (C16:1 Pe, Delta 9), EC 2.3.1.43
   Cholesterol + Phosphatidylethanolamine => Cholesterol Ester + 1-Hexadecenoylglycerophosphoethanolamine (C16:1 Pe, Delta 9)  (extracellular space)
   Genes: LCAT
   Evidence: PMID 22566575

163. Lecithin-Cholesterol Acyltransferase, Formation of 1-Tridecanoylglycerophosphoethanolamine (C13:0 Pe), EC 2.3.1.43
   Cholesterol + Phosphatidylethanolamine => Cholesterol Ester + 1-Tridecanoylglycerophosphoethanolamine (C13:0 Pe)  (extracellular space)
   Genes: LCAT
   Evidence: PMID 22566575

164. Lecithin-Cholesterol Acyltransferase, Formation of 1-Pentadecanoylglycerophosphoethanolamine (C15:0 Pe), EC 2.3.1.43
   Cholesterol + Phosphatidylethanolamine => Cholesterol Ester + 1-Pentadecanoylglycerophosphoethanolamine (C15:0 Pe)  (extracellular space)
   Genes: LCAT
   Evidence: PMID 22566575

165. Lecithin-Cholesterol Acyltransferase, Formation of 1-Heptadecanoylglycerophosphoethanolamine (C17:0 Pe), EC 2.3.1.43
   Cholesterol + Phosphatidylethanolamine => Cholesterol Ester + 1-Heptadecanoylglycerophosphoethanolamine (C17:0 Pe)  (extracellular space)
   Genes: LCAT
   Evidence: PMID 22566575

166. Lecithin-Cholesterol Acyltransferase, Formation of 1-Dihomo-Linolenoylglycerophosphocholine (20:3, Delta 8, 11, 14), EC 2.3.1.43
   Cholesterol + Phosphatidylcholine => Cholesterol Ester + 1-Dihomo-Linolenoylglycerophosphocholine (20:3, Delta 8, 11, 14), Lysopc A C20:3  (extracellular space)
   Genes: LCAT
   Evidence: PMID 22566575

167. Lecithin-Cholesterol Acyltransferase, Formation of 1-Arachidonoylglycerophosphoinositol, EC 2.3.1.43
   Cholesterol + 1-Phosphatidyl-1D-Myo-Inositol => Cholesterol Ester + 1-Arachidonoylglycerophosphoinositol  (extracellular space)
   Genes: LCAT
   Evidence: PMID 22566575

168. Lecithin-Cholesterol Acyltransferase, Formation of 1-1-Lignocericylglycerophosphocholine (24:0), EC 2.3.1.43
   Cholesterol + Phosphatidylcholine => Cholesterol Ester + 1-Lignocericylglycerophosphocholine (24:0), Lysopc A C24  (extracellular space)
   Genes: LCAT
   Evidence: PMID 22566575

169. Lecithin-Cholesterol Acyltransferase, Formation of Lysopc A C26:1 (Delta 5), EC 2.3.1.43
   Cholesterol + Phosphatidylcholine => Cholesterol Ester + Lysopc A C26:1 (Delta 5)  (extracellular space)
   Genes: LCAT
   Evidence: PMID 22566575

170. Lecithin-Cholesterol Acyltransferase, Formation of Lysopc A C28:1 (Delta 5), EC 2.3.1.43
   Cholesterol + Phosphatidylcholine => Cholesterol Ester + Lysopc A C28:1 (Delta 5)  (extracellular space)
   Genes: LCAT
   Evidence: PMID 22566575

171. Lecithin-Cholesterol Acyltransferase, Formation of Lysopc A C28:0, EC 2.3.1.43
   Cholesterol + Phosphatidylcholine => Cholesterol Ester + Lysopc A C28:0  (extracellular space)
   Genes: LCAT
   Evidence: PMID 22566575

172. Lecithin-Cholesterol Acyltransferase, Formation of 1-Docosahexaenoylglycerophosphocholine, EC 2.3.1.43
   Cholesterol + Phosphatidylcholine => Cholesterol Ester + 1-Docosahexaenoylglycerophosphocholine  (extracellular space)
   Genes: LCAT
   Evidence: PMID 22566575

173. Lecithin-Cholesterol Acyltransferase, Formation of 1-Eicosadienoylglycerophosphocholine (Delta 11, 14), EC 2.3.1.43
   Cholesterol + Phosphatidylcholine => Cholesterol Ester + 1-Eicosadienoylglycerophosphocholine (Delta 11,14)  (extracellular space)
   Genes: LCAT
   Evidence: PMID 22566575

174. Lecithin-Cholesterol Acyltransferase, Formation of 1-Eicosatrienoylglycerophosphocholine (Delta 11, 14, 17), EC 2.3.1.43
   Cholesterol + Phosphatidylcholine => Cholesterol Ester + 1-Eicosatrienoylglycerophosphocholine (Delta 11, 14, 17)  (extracellular space)
   Genes: LCAT
   Evidence: PMID 22566575

175. Lecithin-Cholesterol Acyltransferase, Formation of 1-Heptadecanoylglycerophosphocholine, EC 2.3.1.43
   Cholesterol + Phosphatidylcholine => Cholesterol Ester + 1-Heptadecanoylglycerophosphocholine  (extracellular space)
   Genes: LCAT
   Evidence: PMID 22566575

176. Lecithin-Cholesterol Acyltransferase, Formation of 1-Linoleoylglycerophosphocholine (Delta 9, 12), EC 2.3.1.43
   Cholesterol + Phosphatidylcholine => Cholesterol Ester + 1-Linoleoylglycerophosphocholine (Delta 9,12)  (extracellular space)
   Genes: LCAT
   Evidence: PMID 22566575

177. Lecithin-Cholesterol Acyltransferase, Formation of 1-Linoleoylglycerophosphoethanolamine (Delta 9, 12), EC 2.3.1.43
   Cholesterol + Phosphatidylethanolamine => Cholesterol Ester + 1-Linoleoylglycerophosphoethanolamine (Delta 9,12)  (extracellular space)
   Genes: LCAT
   Evidence: PMID 22566575

178. Hydrolysis of 1-Gamma-Linolenoyl-Cholesterol, Cholesterol-Ester (18:3, Delta 6, 9, 12), EC 3.1.1.13
   Water + 1-Gamma-Linolenoyl-Cholesterol, Cholesterol-Ester (18:3, Delta 6, 9, 12) => Proton + Cholesterol + Gamma-Linolenate  (lysosome)
   Genes: LIPA or CEL
   Evidence: PMID 377822
   Note: Hepatic cholesterol esterifying and cholesterol ester hydrolysing enzymes were characterized long ago in the rat [40]. This enzyme has maximal hydrolysing activity at pH 4.5-5.0, with some tailing to neutral pH. The hydrolase requires no co-factors, is stimulated by low concentrations of the surfactant Triton X-100, and is inhibited by sulfhydryl-blocking agents [21]. Stokke subsequently established that this acid cholesterol ester hydrolase (CEH) is of lysosomal origin in the calf, and presumably also in man [22].

179. Hydrolysis of 1-Linoleoyl-Cholesterol, Cholesterol-Ester (18:2, Delta 9, 12), EC 3.1.1.13
   Water + 1-Linoleoyl-Cholesterol, Cholesterol-Ester (18:2, Delta 9, 12) => Proton + Cholesterol + Linoleate  (lysosome)
   Genes: LIPA or CEL
   Evidence: PMID 377822
   Note: Hepatic cholesterol esterifying and cholesterol ester hydrolysing enzymes were characterized long ago in the rat [40]. This enzyme has maximal hydrolysing activity at pH 4.5-5.0, with some tailing to neutral pH. The hydrolase requires No co-factors, is stimulated by low concentrations of the surfactant Triton X-100, and is inhibited by sulfhydryl-blocking agents [21]. Stokke subsequently established that this acid cholesterol ester hydrolase (CEH) is of lysosomal origin in the calf, and presumably also in man [22].

180. Hydrolysis of 1-Timnodnoyl-Cholesterol, Cholesterol-Ester (20:5, Delta 5, 8, 11, 14, 17), EC 3.1.1.13
   Water + 1-Timnodnoyl-Cholesterol, Cholesterol-Ester (20:5, Delta 5,8,11,14,17) => Proton + Cholesterol + Timnodonic Acid C20:5, N-3  (lysosome)
   Genes: LIPA or CEL
   Evidence: PMID 377822
   Note: Hepatic cholesterol esterifying and cholesterol ester hydrolysing enzymes were characterized long ago in the rat [40]. This enzyme has maximal hydrolysing activity at pH 4.5-5.0, with some tailing to neutral pH. The hydrolase requires No co-factors, is stimulated by low concentrations of the surfactant Triton X-100, and is inhibited by sulfhydryl-blocking agents [21]. Stokke subsequently established that this acid cholesterol ester hydrolase (CEH) is of lysosomal origin in the calf, and presumably also in man [22].

181. Hydrolysis of Cholesteryl Docosahexanoate, Cholesterol-Ester (22:6, Delta 4, 7, 10, 13, 16, 19), EC 3.1.1.13
   Water + Cholesteryl Docosahexanoate, Cholesterol-Ester (22:6, Delta 4,7,10,13,16,19) => Proton + Cholesterol + Cervonic Acid, C22:6 N-3  (lysosome)
   Genes: LIPA or CEL
   Evidence: PMID 377822
   Note: Hepatic cholesterol esterifying and cholesterol ester hydrolysing enzymes were characterized long ago in the rat [40]. This enzyme has maximal hydrolysing activity at pH 4.5-5.0, with some tailing to neutral pH. The hydrolase requires no co-factors, is stimulated by low concentrations of the surfactant Triton X-100, and is inhibited by sulfhydryl-blocking agents [21]. Stokke subsequently established that this acid cholesterol ester hydrolase (CEH) is of lysosomal origin in the calf, and presumably also in man [22].

182. Dimethylallyltranstransferase, EC 2.5.1.1
   Isopentenyl Diphosphate + Dimethylallyl Diphosphate => Diphosphate + Geranyl Diphosphate  (cytosol)
   Genes: GGPS1
   Evidence: PMID 17477828, 17477829

183. Geranyltranstransferase, EC 2.5.1.10
   Isopentenyl Diphosphate + Geranyl Diphosphate => Diphosphate + Farnesyl Diphosphate  (cytosol)
   Genes: GGPS1
   Evidence: PMID 17477828, 17477829

184. Farnesyl-Diphosphate:Farnesyl-Diphosphate Farnesyltransferase, EC 2.5.1.21
   Diphosphate + Presqualene Diphosphate <=> 2 Farnesyl Diphosphate  (cytosol)
   Genes: FDFT1
   Evidence: PMID 10896663, 11108725, 1527001, 17180682, 7864626, 8509416
   KEGG R00702

185. Formation of Mevalonate-Lactone
   Proton + (R)-Mevalonate => Water + Mevalonate-Lactone  (cytosol)
   Evidence: PMID 11522061
   Note: Mevalonolactone is a substance obtained by the dehydration of mevalonic acid and is rapidly converted back into mevalonic acid in water. Mevaolonic acid exists in equilibrium with mevalolactone, which is formed by internal condensation of mevalonic acid's terminal alcohol and carboxylic acid functional groups. Mevalonic acid is a key intermediate in the biosynthesis of terpenes and steroids. Mevalonolactone is known ot inhibit HMG-CoA reductase activity (HMDB06024).

186. (R)-Mevalonate:NADP+ Oxidoreductase (Coa Acylating), EC 1.1.1.34
   2 Proton + Hydroxymethylglutaryl Coenzyme A + 2 Nicotinamide Adenine Dinucleotide Phosphate - Reduced => Coenzyme A + 2 Nicotinamide Adenine Dinucleotide Phosphate + (R)-Mevalonate  (peroxisome)
   Genes: HMGCR
   Evidence: PMID 10698924, 11108725, 12454262, 3745272, 3883347
   KEGG R02082

187. Mevalonate Kinase (ATP), EC 2.7.1.36
   Adenosine Triphosphate + (R)-Mevalonate => Proton + Adenosine Diphosphate + (R)-5-Phosphonatomevalonate  (peroxisome)
   Genes: MVK
   Evidence: PMID 11111079
   Note: peroxisomal version NJ

188. Phosphomevalonate Kinase, EC 2.7.4.2
   Adenosine Triphosphate + (R)-5-Phosphonatomevalonate => Adenosine Diphosphate + (R)-5-Diphosphomevalonate  (peroxisome)
   Genes: PMVK
   Evidence: PMID 11111079
   Note: peroxisomal version - NJ

189. Diphosphomevalonate Decarboxylase, EC 4.1.1.33
   Adenosine Triphosphate + (R)-5-Diphosphomevalonate => Adenosine Diphosphate + Carbon Dioxide + Isopentenyl Diphosphate + Orthophosphate  (peroxisome)
   Genes: MVD
   Evidence: PMID 8188698
   Note: peroxisomal version - NJ

190. Dimethylallyltranstransferase, EC 2.5.1.1
   Dimethylallyl Diphosphate + Isopentenyl Diphosphate => Diphosphate + Geranyl Diphosphate  (peroxisome)
   Genes: FDPS
   Evidence: PMID 8188698
   Note: peroxisomal version - NJ

191. Geranyltranstransferase, EC 2.5.1.10
   Isopentenyl Diphosphate + Geranyl Diphosphate => Diphosphate + Farnesyl Diphosphate  (peroxisome)
   Genes: FDPS
   Evidence: PMID 8188698
   Note: peroxisomal version - NJ

192. Isopentenyl-Diphosphate D-Isomerase, EC 5.3.3.2
   Isopentenyl Diphosphate <=> Dimethylallyl Diphosphate  (peroxisome)
   Genes: IDI1 or IDI2
   Evidence: PMID 11111079
   Note: peroxisomal version - NJ

193. Presqualene-Diphosphate Diphosphate-Lyase (Reducing, Squalene-Forming), EC 2.5.1.21
   Proton + Nicotinamide Adenine Dinucleotide Phosphate - Reduced + Presqualene Diphosphate => Nicotinamide Adenine Dinucleotide Phosphate + Diphosphate + Squalene  (cytosol)
   Genes: FDFT1
   Evidence: PMID 10896663, 10449533, 1527001, 7864626, 8509416
   KEGG R02872

194. Squalene, NADPH:Oxygen Oxidoreductase (2, 3-Epoxidizing), EC 1.14.13.132
   Oxygen + Proton + Nicotinamide Adenine Dinucleotide Phosphate - Reduced + Squalene => Water + Nicotinamide Adenine Dinucleotide Phosphate + Squalene 2,3-Epoxide  (cytosol)
   Genes: SQLE
   Evidence: PMID 10666321, 10484604, 11108725, 7946524, 8993542
   KEGG R02874

195. (S)-2, 3-Epoxysqualene Mutase (Cyclizing, Lanosterol-Forming), EC 5.4.99.7
   Squalene 2,3-Epoxide => Lanosterol  (cytosol)
   Genes: LSS
   Evidence: PMID 8593458, 5918048, 10484604, 11108725, 7639730, 7946524, 8993542
   KEGG R03199

196. Cytochrome P450 Lanosterol 14-Alpha-Demethylase (NADP), EC 1.14.14.1
   3 Oxygen + 2 Proton + 3 Nicotinamide Adenine Dinucleotide Phosphate - Reduced + Lanosterol => 4 Water + 3 Nicotinamide Adenine Dinucleotide Phosphate + Formate + 4,4-Dimethyl-5Alpha-Cholesta-8,14,24-Trien-3Beta-Ol  (cytosol)
   Genes: CYP4F8
   Evidence: PMID 10405341

197. 4, 4-Dimethyl-5A-Cholesta-8, 24-Dien-3B-Ol:NADP+ D14-Oxidoreductase, EC 1.3.1.70
   Proton + Nicotinamide Adenine Dinucleotide Phosphate - Reduced + 4,4-Dimethyl-5Alpha-Cholesta-8,14,24-Trien-3Beta-Ol => Nicotinamide Adenine Dinucleotide Phosphate + 14-Demethyllanosterol  (cytosol)
   Genes: LBR or TM7SF2
   Evidence: PMID 16784888, 11969204, 7946524
   KEGG R05639

198. Methylsterol Monooxygenase, EC 1.14.13.72
   Oxygen + Proton + Nicotinamide Adenine Dinucleotide Phosphate - Reduced + 14-Demethyllanosterol => Water + Nicotinamide Adenine Dinucleotide Phosphate + 4'-Hydroxymethyl-4'-Methyl-5'-Cholesta-8,24-Dien-3'-Ol  (cytosol)
   Genes: MSMO1 or FAXDC2

199. Methylsterol Monooxygenase, EC 1.14.13.72
   Oxygen + Proton + Nicotinamide Adenine Dinucleotide Phosphate - Reduced + 4'-Hydroxymethyl-4'-Methyl-5'-Cholesta-8,24-Dien-3'-Ol => 2 Water + Nicotinamide Adenine Dinucleotide Phosphate + 4'-Formyl-4'-Methyl-5'-Cholesta-8,24-Dien-3'-Ol  (cytosol)
   Genes: MSMO1 or FAXDC2

200. Methylsterol Monooxygenase, EC 1.14.13.72
   Oxygen + Proton + Nicotinamide Adenine Dinucleotide Phosphate - Reduced + 4'-Formyl-4'-Methyl-5'-Cholesta-8,24-Dien-3'-Ol => Water + Nicotinamide Adenine Dinucleotide Phosphate + 4Alpha-Methylzymosterol-4-Carboxylate  (cytosol)
   Genes: MSMO1 or FAXDC2

201. 3Beta-Hydroxysteroid-4Alpha-Carboxylate 3-Dehydrogenase (Decarboxylating), EC 1.1.1.170
   Nicotinamide Adenine Dinucleotide Phosphate + 4Alpha-Methylzymosterol-4-Carboxylate => Proton + Nicotinamide Adenine Dinucleotide Phosphate - Reduced + Carbon Dioxide + 3-Keto-4-Methylzymosterol  (cytosol)
   Genes: NSDHL or MAGEA2B
   Evidence: PMID 10369263, 11969204, 12837764, 14506130, 7946524
   KEGG R07494

202. 3Beta-Hydroxysteroid 3-Dehydrogenase, EC 1.1.1.270
   3 Proton + Nicotinamide Adenine Dinucleotide Phosphate + 3-Keto-4-Methylzymosterol <=> Nicotinamide Adenine Dinucleotide Phosphate - Reduced + 4Alpha-Methylzymosterol  (cytosol)
   Genes: HSD17B7
   Evidence: PMID 11969204, 10544267, 12732193, 12829805
   KEGG R07495

203. Methylsterol Monooxygenase, EC 1.14.13.72
   Oxygen + Proton + Nicotinamide Adenine Dinucleotide Phosphate - Reduced + 4Alpha-Methylzymosterol => Water + Nicotinamide Adenine Dinucleotide Phosphate + 4'-Hydroxymethyl-5'-Cholesta-8,24-Dien-3'-Ol  (cytosol)
   Genes: MSMO1 or FAXDC2

204. Methylsterol Monooxygenase, EC 1.14.13.72
   Oxygen + Proton + Nicotinamide Adenine Dinucleotide Phosphate - Reduced + 4'-Hydroxymethyl-5'-Cholesta-8,24-Dien-3'-Ol => 2 Water + Nicotinamide Adenine Dinucleotide Phosphate + 4'-Formyl-5'-Cholesta-8,24-Dien-3'-Ol  (cytosol)
   Genes: MSMO1 or FAXDC2

205. Methylsterol Monooxygenase, EC 1.14.13.72
   Oxygen + Proton + Nicotinamide Adenine Dinucleotide Phosphate - Reduced + 4'-Formyl-5'-Cholesta-8,24-Dien-3'-Ol => Water + Nicotinamide Adenine Dinucleotide Phosphate + 4'-Carboxy-5'-Cholesta-8,24-Dien-3'-Ol  (cytosol)
   Genes: MSMO1 or FAXDC2

206. 3Beta-Hydroxysteroid-4Alpha-Carboxylate 3-Dehydrogenase (Decarboxylating), EC 1.1.1.170
   Nicotinamide Adenine Dinucleotide Phosphate + 4'-Carboxy-5'-Cholesta-8,24-Dien-3'-Ol => Proton + Nicotinamide Adenine Dinucleotide Phosphate - Reduced + Carbon Dioxide + 5Alpha-Cholesta-8,24-Dien-3-One  (cytosol)
   Genes: NSDHL
   Evidence: PMID 14506130

207. 3Beta-Hydroxysteroid 3-Dehydrogenase, EC 1.1.1.270
   Proton + Nicotinamide Adenine Dinucleotide Phosphate - Reduced + 5Alpha-Cholesta-8,24-Dien-3-One => Nicotinamide Adenine Dinucleotide Phosphate + Zymosterol  (cytosol)
   Genes: HSD17B7
   Evidence: PMID 11969204

208. Cholestenol Delta-Isomerase, EC 5.3.3.5
   Zymosterol => 5Alpha-Cholesta-7,24-Dien-3Beta-Ol  (cytosol)
   Genes: EBP
   Evidence: PMID 10391218, 10391219, 12133002, 2422166, 7946524

209. HMR 1516, EC 1.14.21.6
   Oxygen + Proton + Nicotinamide Adenine Dinucleotide Phosphate - Reduced + 5Alpha-Cholesta-7,24-Dien-3Beta-Ol => 2 Water + Nicotinamide Adenine Dinucleotide Phosphate + Cholesta-5,7,24-Trien-3Beta-Ol  (cytosol)
   Genes: SC5D
   Evidence: PMID 12189593, 12812989, 11969204
   KEGG R04667

210. 7-Dehydrocholesterol Reductase, EC 1.3.1.21
   Proton + Nicotinamide Adenine Dinucleotide Phosphate - Reduced + Cholesta-5,7,24-Trien-3Beta-Ol <=> Nicotinamide Adenine Dinucleotide Phosphate + Desmosterol  (cytosol)
   Evidence: PMID 11111101

211. Cholesterol:NADP+ Delta24-Oxidoreductase, EC 1.3.1.72
   Proton + Nicotinamide Adenine Dinucleotide Phosphate - Reduced + Desmosterol => Nicotinamide Adenine Dinucleotide Phosphate + Cholesterol  (cytosol)
   Genes: DHCR24
   Evidence: PMID 11519011, 15670717, 7946524, 9465114
   KEGG R01457

212. Sterol O-Acyltransferase (Acyl-Coenzyme A: Cholesterol Acyltransferase) 1
   R Group 2 Coenzyme A + Cholesterol => Coenzyme A + Cholesterol Ester  (cytosol)
   Genes: SOAT1
   Evidence: PMID 15850387, 8407899
   Note: SOAT11 and SOAT12 are templates, customized rxns can be formed particular ester moieties. NJ

213. Esterification of Cholesterol to Cholesterol Ester
   R Total Coenzyme A + Cholesterol => Coenzyme A + Cholesterol Ester  (cytosol)
   Genes: SOAT2 or SOAT1
   Note: re-formation of cholesterol ester within enterocytes, then exit in chylomicrons into the lymph.

214. 3Beta-Hydroxysteroid-4Alpha-Carboxylate 3-Dehydrogenase (Decarboxylating), EC 1.1.1.170
   Nicotinamide Adenine Dinucleotide + 4Alpha-Methylzymosterol-4-Carboxylate => Proton + Nicotinamide Adenine Dinucleotide - Reduced + Carbon Dioxide + 3-Keto-4-Methylzymosterol  (cytosol)
   Genes: NSDHL
   Evidence: PMID 14506130, 10369263, 11969204, 12837764, 7946524

215. RE2407C
   Proton + Nicotinamide Adenine Dinucleotide Phosphate - Reduced + Lanosterol <=> Nicotinamide Adenine Dinucleotide Phosphate + 24,25-Dihydrolanosterol  (cytosol)

216. RE3180C
   Carbon Dioxide + 3 24,25-Dihydrolanosterol <=> 2 Water + 3 4,4-Dimethylcholesta-8(9),14-Dien-3Beta-Ol + 4 One Carbon Unit  (cytosol)
   Evidence: PMID 11111101

217. Delta14-Sterol Reductase, EC 1.3.1.70
   Proton + Nicotinamide Adenine Dinucleotide Phosphate - Reduced + 4,4-Dimethylcholesta-8(9),14-Dien-3Beta-Ol <=> Nicotinamide Adenine Dinucleotide Phosphate + 4,4-Dimethylcholesta-8(9)-En-3Beta-Ol  (cytosol)
   Genes: TM7SF2
   Evidence: PMID 11111101

218. Methylsterol Monooxygenase, EC 1.14.13.72
   Oxygen + Proton + Nicotinamide Adenine Dinucleotide Phosphate - Reduced + 4,4-Dimethylcholesta-8(9)-En-3Beta-Ol => Water + Nicotinamide Adenine Dinucleotide Phosphate + 4'-Hydroxymethyl-4'-Methyl-5'-Cholesta-8-En-3'-Ol  (cytosol)
   Genes: MSMO1 or FAXDC2

219. Methylsterol Monooxygenase, EC 1.14.13.72
   Oxygen + Proton + Nicotinamide Adenine Dinucleotide Phosphate - Reduced + 4'-Hydroxymethyl-4'-Methyl-5'-Cholesta-8-En-3'-Ol => 2 Water + Nicotinamide Adenine Dinucleotide Phosphate + 4'-Formyl-4'-Methyl-5'-Cholesta-8-En-3'-Ol  (cytosol)
   Genes: MSMO1 or FAXDC2

220. Methylsterol Monooxygenase, EC 1.14.13.72
   Oxygen + Proton + Nicotinamide Adenine Dinucleotide Phosphate - Reduced + 4'-Formyl-4'-Methyl-5'-Cholesta-8-En-3'-Ol => Water + Nicotinamide Adenine Dinucleotide Phosphate + 4'-Carboxy-4'-Methyl-5'-Cholesta-8-En-3'-Ol  (cytosol)
   Genes: MSMO1 or FAXDC2

221. 3Beta-Hydroxysteroid-4Alpha-Carboxylate 3-Dehydrogenase (Decarboxylating), EC 1.1.1.170
   Nicotinamide Adenine Dinucleotide Phosphate + 4'-Carboxy-4'-Methyl-5'-Cholesta-8-En-3'-Ol => Proton + Nicotinamide Adenine Dinucleotide Phosphate - Reduced + Carbon Dioxide + 4'-Methyl-5'-Cholesta-8-En-3-One  (cytosol)
   Genes: NSDHL

222. 3Beta-Hydroxysteroid 3-Dehydrogenase, EC 1.1.1.270
   Proton + Nicotinamide Adenine Dinucleotide Phosphate - Reduced + 4'-Methyl-5'-Cholesta-8-En-3-One => Nicotinamide Adenine Dinucleotide Phosphate + 4'-Methyl-Cholesta-8-Enol  (cytosol)
   Genes: HSD17B7

223. Methylsterol Monooxygenase, EC 1.14.13.72
   Oxygen + Proton + Nicotinamide Adenine Dinucleotide Phosphate - Reduced + 4'-Methyl-Cholesta-8-Enol => Water + Nicotinamide Adenine Dinucleotide Phosphate + 4Alpha-Hydroxymethyl-5Alpha-Cholesta-8-En-3Beta-Ol  (cytosol)
   Genes: MSMO1 or FAXDC2

224. Methylsterol Monooxygenase, EC 1.14.13.72
   Oxygen + Proton + Nicotinamide Adenine Dinucleotide Phosphate - Reduced + 4Alpha-Hydroxymethyl-5Alpha-Cholesta-8-En-3Beta-Ol => 2 Water + Nicotinamide Adenine Dinucleotide Phosphate + 4Alpha-Formyl-5Alpha-Cholesta-8-En-3Beta-Ol  (cytosol)
   Genes: MSMO1 or FAXDC2

225. Methylsterol Monooxygenase, EC 1.14.13.72
   Oxygen + Proton + Nicotinamide Adenine Dinucleotide Phosphate - Reduced + 4Alpha-Formyl-5Alpha-Cholesta-8-En-3Beta-Ol => Water + Nicotinamide Adenine Dinucleotide Phosphate + 4'-Carboxy-5'-Cholesta-8-En-3'-Ol  (cytosol)
   Genes: MSMO1 or FAXDC2

226. 3Beta-Hydroxysteroid-4Alpha-Carboxylate 3-Dehydrogenase (Decarboxylating), EC 1.1.1.170
   Nicotinamide Adenine Dinucleotide Phosphate + 4'-Carboxy-5'-Cholesta-8-En-3'-Ol => Proton + Nicotinamide Adenine Dinucleotide Phosphate - Reduced + Carbon Dioxide + 5Alpha-Cholest-8-En-3-One  (cytosol)
   Genes: NSDHL

227. 3Beta-Hydroxysteroid 3-Dehydrogenase, EC 1.1.1.270
   Proton + Nicotinamide Adenine Dinucleotide Phosphate - Reduced + 5Alpha-Cholest-8-En-3-One => Nicotinamide Adenine Dinucleotide Phosphate + Cholesta-8(9)-En-3Beta-Ol  (cytosol)
   Genes: HSD17B7

228. Cholestenol Delta-Isomerase, EC 5.3.3.5
   Cholesta-8(9)-En-3Beta-Ol <=> 5Alpha-Cholest-7-En-3Beta-Ol  (cytosol)
   Genes: EBP
   Evidence: PMID 11111101

229. HMR 1557, EC 1.14.21.6
   Oxygen + Proton + Nicotinamide Adenine Dinucleotide - Reduced + 5Alpha-Cholest-7-En-3Beta-Ol => 2 Water + Nicotinamide Adenine Dinucleotide + Cholesta-5,7-Dien-3Beta-Ol  (cytosol)
   Genes: SC5D
   Evidence: PMID 11731337, 7946524
   KEGG R07215

230. Cholesterol:NADP+ Delta7-Oxidoreductase, EC 1.3.1.21
   Proton + Nicotinamide Adenine Dinucleotide Phosphate - Reduced + Cholesta-5,7-Dien-3Beta-Ol => Nicotinamide Adenine Dinucleotide Phosphate + Cholesterol  (cytosol)
   Genes: DHCR7
   Evidence: PMID 15670717, 7946524, 9465114
   KEGG R01456

231. HMR_1558, EC 1.14.21.6
   Oxygen + Proton + Nicotinamide Adenine Dinucleotide Phosphate - Reduced + 5Alpha-Cholest-7-En-3Beta-Ol => 2 Water + Nicotinamide Adenine Dinucleotide Phosphate + Cholesta-5,7-Dien-3Beta-Ol  (cytosol)
   Genes: SC5D
   Evidence: PMID 11731337, 7946524
   KEGG R07215

232. Sterol 14Alpha-Demethylase, EC 1.14.13.70
   Oxygen + Proton + Nicotinamide Adenine Dinucleotide Phosphate - Reduced + 24,25-Dihydrolanosterol => Water + Nicotinamide Adenine Dinucleotide Phosphate + 4,4-Dimethyl-14Alpha-Hydroxymethyl-5Alpha-Cholest-8-En-3Beta-Ol  (cytosol)
   Genes: CYP51A1

233. Sterol 14Alpha-Demethylase, EC 1.14.13.70
   Oxygen + Proton + Nicotinamide Adenine Dinucleotide Phosphate - Reduced + 4,4-Dimethyl-14Alpha-Hydroxymethyl-5Alpha-Cholest-8-En-3Beta-Ol => 2 Water + Nicotinamide Adenine Dinucleotide Phosphate + 4,4-Dimethyl-14Alpha-Formyl-5Alpha-Cholest-8-En-3Beta-Ol  (cytosol)
   Genes: CYP51A1

234. Sterol 14Alpha-Demethylase, EC 1.14.13.70
   Oxygen + Nicotinamide Adenine Dinucleotide Phosphate - Reduced + 4,4-Dimethyl-14Alpha-Formyl-5Alpha-Cholest-8-En-3Beta-Ol => Water + Nicotinamide Adenine Dinucleotide Phosphate + Formate + 4,4-Dimethyl-5Alpha-Cholesta-8,14-Dien-3Beta-Ol  (cytosol)
   Genes: CYP51A1

235. Delta14-Sterol Reductase, EC 1.3.1.70
   Proton + Nicotinamide Adenine Dinucleotide Phosphate - Reduced + 4,4-Dimethyl-5Alpha-Cholesta-8,14-Dien-3Beta-Ol => Nicotinamide Adenine Dinucleotide Phosphate + 4,4-Dimethylcholesta-8(9)-En-3Beta-Ol  (cytosol)
   Genes: LBR or TM7SF2
   Evidence: PMID 11111101

236. RE3181C
   Carbon Dioxide + 3 Lanosterol => 2 Water + 3 4,4-Dimethyl-5Alpha-Cholesta-8,14,24-Trien-3Beta-Ol + 4 One Carbon Unit  (cytosol)
   Evidence: PMID 11111101

237. Sterol 14Alpha-Demethylase, EC 1.14.13.70
   Oxygen + Proton + Nicotinamide Adenine Dinucleotide Phosphate - Reduced + Lanosterol => Water + Nicotinamide Adenine Dinucleotide Phosphate + 4,4-Dimethyl-14Alpha-Hydroxymethyl-5Alpha-Cholesta-8,24-Dien-3Beta-Ol  (cytosol)
   Genes: CYP51A1

238. Sterol 14Alpha-Demethylase, EC 1.14.13.70
   Oxygen + Proton + Nicotinamide Adenine Dinucleotide Phosphate - Reduced + 4,4-Dimethyl-14Alpha-Hydroxymethyl-5Alpha-Cholesta-8,24-Dien-3Beta-Ol => 2 Water + Nicotinamide Adenine Dinucleotide Phosphate + 4,4-Dimethyl-14Alpha-Formyl-5Alpha-Cholesta-8,24-Dien-3Beta-Ol  (cytosol)
   Genes: CYP51A1

239. Sterol 14Alpha-Demethylase, EC 1.14.13.70
   Oxygen + Nicotinamide Adenine Dinucleotide Phosphate - Reduced + 4,4-Dimethyl-14Alpha-Formyl-5Alpha-Cholesta-8,24-Dien-3Beta-Ol => Water + Nicotinamide Adenine Dinucleotide Phosphate + Formate + 4,4-Dimethyl-5Alpha-Cholesta-8,14,24-Trien-3Beta-Ol  (cytosol)
   Genes: CYP51A1
   Evidence: PMID 11111101

240. Hydroxymethylglutaryl Coenzyme A Synthase (Ir), EC 4.1.3.5
   Water + Acetyl Coenzyme A + Acetoacetyl Coenzyme A => Proton + Coenzyme A + Hydroxymethylglutaryl Coenzyme A  (mitochondrion)
   Genes: HMGCS2
   Evidence: PMID 7893153
   Note: NCD New assignment: EC-2.3.3.10 EC-4.1.3.5 (created 1961, deleted 2002).  Enzyme Commission mitochondrial enzyme NJ Made irreversible to match KEGG data for S. aureus

241. Hydroxymethylglutaryl Coenzyme A Lyase, EC 4.1.3.4
   Hydroxymethylglutaryl Coenzyme A => Acetyl Coenzyme A + Acetoacetate  (mitochondrion)
   Genes: HMGCL or HMGCLL1
   Evidence: PMID 11129331

242. Acetoacetate:Coa Ligase (AMP-Forming), EC 6.2.1.16
   Coenzyme A + Acetoacetate + Adenosine Triphosphate => Acetoacetyl Coenzyme A + Adenosine Monophosphate + Diphosphate  (mitochondrion)
   Genes: AACS
   Evidence: PMID 4073493

Subsystem: Cholesterol metabolism